gly_ana (SBRG/MetPath): Murein Recycling
Organism: Escherichia coli str. K-12 substr. MG1655
38 reactions and 29 genes.

1. D-alanine-D-alanine dipeptidase (ALAALAD), EC 3.4.13.22
   D-Alanyl-D-alanine + H2O -> 2 D-Alanine  (cytosol)
   Genes: ddpX [b1488]

2. Murein D,D-endopeptidase (murein3px4p) (periplasm) (MDDEP2pp)
   H2O + Two disacharide linked murein units, tripeptide crosslinked tetrapeptide (A2pm->D-ala) (middle of chain) -> Two linked disacharide tetrapeptide and tripeptide murein units (uncrosslinked, middle of chain)  (periplasm)
   Genes: dacB [b3182] or mepA [b2328] or pbpG [b2134]

3. Murein lytic transglycosylase (murein4p3p) (periplasm) (MLTGY2pp)
   Two linked disacharide tetrapeptide and tripeptide murein units (uncrosslinked, middle of chain) -> N-Acetyl-D-glucosamine(anhydrous)N-Acetylmuramyl-tripeptide + N-Acetyl-D-glucosamine(anhydrous)N-Acetylmuramyl-tetrapeptide  (periplasm)
   Genes: emtA [b1193] or mltF [b2558] or mltC [b2963] or slt [b4392] or mltA [b2813] or mltB [b2701]

4. N-Acetyl-D-glucosamine(anhydrous)N-Acetylmuramyl-tripeptide amidase (periplasm) (AGM3PApp)
   N-Acetyl-D-glucosamine(anhydrous)N-Acetylmuramyl-tripeptide + H2O -> L-alanine-D-glutamate-meso-2,6-diaminoheptanedioate + N-Acetyl-D-glucosamine(anhydrous)N-Acetylmuramic acid  (periplasm)
   Genes: amiA [b2435] or amiC [b2817] or amiB [b4169]

5. Tripeptide (LalaDgluMdap) transport via ABC system (periplasm) (3PEPTabcpp)
   ATP [cytosol] + H2O [cytosol] + L-alanine-D-glutamate-meso-2,6-diaminoheptanedioate [periplasm] -> L-alanine-D-glutamate-meso-2,6-diaminoheptanedioate [cytosol] + ADP [cytosol] + H+ [cytosol] + Phosphate [cytosol]
   Genes: mppA [b1329] and oppB [b1244] and oppC [b1245] and oppD [b1246] and oppF [b1247]

6. L-alanyl-gamma-D-glutamyl-meso-diaminopimelate hydrolase (LADGMDH)
   L-alanine-D-glutamate-meso-2,6-diaminoheptanedioate + H2O -> Meso-2,6-Diaminoheptanedioate + L-alanine-D-glutamate  (cytosol)
   Genes: mpaA [b1326]

7. L-alanyl-gamma-glutamate epimerase (ALAGLUE), EC 5.1.1.20
   L-alanine-D-glutamate <-> L-alanine-L-glutamate  (cytosol)
   Genes: ycjG [b1325]

8. L-alanyl-gamma-L-glutamate peptidase (LALGP), EC 3.4.13.18
   L-alanine-L-glutamate + H2O -> L-Alanine + L-Glutamate  (cytosol)
   Genes: pepD [b0237]

9. UDP-N-acetylmuramate:L-alanyl-gamma-D-glutamyl-meso-diaminopimelate ligase (UM3PL)
   L-alanine-D-glutamate-meso-2,6-diaminoheptanedioate + ATP + UDP-N-acetylmuramate -> ADP + H+ + Phosphate + UDP-N-acetylmuramoyl-L-alanyl-D-gamma-glutamyl-meso-2,6-diaminopimelate  (cytosol)
   Genes: mpl [b4233]

10. GlcNAc-anhMurNAc transport in via proton symport (periplasm) (AGMt2pp)
   N-Acetyl-D-glucosamine(anhydrous)N-Acetylmuramic acid [periplasm] + H+ [periplasm] -> N-Acetyl-D-glucosamine(anhydrous)N-Acetylmuramic acid [cytosol] + H+ [cytosol]
   Genes: ampG [b0433]

11. N-Acetyl-D-glucosamine(anhydrous)N-Acetylmuramyl beta -1,4-N-acetylglucosaminidase (AGMH)
   N-Acetyl-D-glucosamine(anhydrous)N-Acetylmuramic acid + H2O -> N-Acetyl-D-glucosamine + 1,6-anhydrous-N-Acetylmuramate  (cytosol)
   Genes: nagZ [b1107]

12. N-acetylglucosamine kinase (ACGAMK), EC 2.7.1.59
   N-Acetyl-D-glucosamine + ATP -> N-Acetyl-D-glucosamine 6-phosphate + ADP + H+  (cytosol)
   Genes: nagK [b1119]

13. 1,6-anhydrous-N-Acetylmuramate kinase (ANHMK)
   1,6-anhydrous-N-Acetylmuramate + ATP + H2O -> N-acetylmuramate 6-phosphate + ADP + H+  (cytosol)
   Genes: anmK [b1640]

14. GlcNAc-anhMurNAc tripeptide transport in via proton symport (periplasm) (AGM3Pt2pp)
   N-Acetyl-D-glucosamine(anhydrous)N-Acetylmuramyl-tripeptide [periplasm] + H+ [periplasm] -> N-Acetyl-D-glucosamine(anhydrous)N-Acetylmuramyl-tripeptide [cytosol] + H+ [cytosol]
   Genes: ampG [b0433]

15. N-Acetyl-D-glucosamine(anhydrous)N-Acetylmuramyl-tripeptide amidase (AGM3PA)
   N-Acetyl-D-glucosamine(anhydrous)N-Acetylmuramyl-tripeptide + H2O -> L-alanine-D-glutamate-meso-2,6-diaminoheptanedioate + N-Acetyl-D-glucosamine(anhydrous)N-Acetylmuramic acid  (cytosol)
   Genes: ampD [b0110]

16. N-Acetyl-D-glucosamine(anhydrous)N-Acetylmuramyl-tripeptide beta -1,4-N-acetylglucosaminidase (AGM3PH)
   N-Acetyl-D-glucosamine(anhydrous)N-Acetylmuramyl-tripeptide + H2O -> N-Acetyl-D-glucosamine + 1,6-anhydrous-N-Acetylmuramyl-tripeptide  (cytosol)
   Genes: nagZ [b1107]

17. Anhydrous-N-Acetylmuramyl-tripeptide amidase (AM3PA)
   1,6-anhydrous-N-Acetylmuramyl-tripeptide + H2O -> L-alanine-D-glutamate-meso-2,6-diaminoheptanedioate + 1,6-anhydrous-N-Acetylmuramate  (cytosol)
   Genes: ampD [b0110]

18. N-Acetyl-D-glucosamine(anhydrous)N-Acetylmuramyl-tetrapeptide amidase (periplasm) (AGM4PApp)
   N-Acetyl-D-glucosamine(anhydrous)N-Acetylmuramyl-tetrapeptide + H2O -> L-alanine-D-glutamate-meso-2,6-diaminoheptanedioate-D-alanine + N-Acetyl-D-glucosamine(anhydrous)N-Acetylmuramic acid  (periplasm)
   Genes: amiA [b2435] or amiC [b2817] or amiB [b4169]

19. Tetrapeptide L,D-carboxypeptidase (periplasm) (4PCPpp)
   L-alanine-D-glutamate-meso-2,6-diaminoheptanedioate-D-alanine + H2O -> L-alanine-D-glutamate-meso-2,6-diaminoheptanedioate + D-Alanine  (periplasm)

20. Tetrapeptide (LalaDgluMdapDala) transport via ABC system (periplasm) (4PEPTabcpp)
   ATP [cytosol] + H2O [cytosol] + L-alanine-D-glutamate-meso-2,6-diaminoheptanedioate-D-alanine [periplasm] -> L-alanine-D-glutamate-meso-2,6-diaminoheptanedioate-D-alanine [cytosol] + ADP [cytosol] + H+ [cytosol] + Phosphate [cytosol]
   Genes: oppA [b1243] and oppB [b1244] and oppC [b1245] and oppD [b1246] and oppF [b1247]

21. Tetrapeptide L,D-carboxypeptidase (4PCP)
   L-alanine-D-glutamate-meso-2,6-diaminoheptanedioate-D-alanine + H2O -> L-alanine-D-glutamate-meso-2,6-diaminoheptanedioate + D-Alanine  (cytosol)
   Genes: ldcA [b1192]

22. UDP-N-acetylmuramate:L-alanyl-gamma-D-glutamyl-meso-diaminopimelate-D-alanine ligase (UM4PL)
   L-alanine-D-glutamate-meso-2,6-diaminoheptanedioate-D-alanine + ATP + UDP-N-acetylmuramate -> ADP + H+ + Phosphate + UDP-N-acetylmuramoyl-L-alanyl-D-gamma-glutamyl-meso-2,6-diaminopimelate-D-alanine  (cytosol)
   Genes: mpl [b4233]

23. UDP-N-acetylmuramoyl-L-alanyl-D-gamma-glutamyl-meso-2,6-diaminopimelate-D-alanine L,D-carboxypeptidase (UM4PCP)
   H2O + UDP-N-acetylmuramoyl-L-alanyl-D-gamma-glutamyl-meso-2,6-diaminopimelate-D-alanine -> D-Alanine + UDP-N-acetylmuramoyl-L-alanyl-D-gamma-glutamyl-meso-2,6-diaminopimelate  (cytosol)
   Genes: ldcA [b1192]

24. N-Acetyl-D-glucosamine(anhydrous)N-Acetylmuramyl-tetrapeptide L,D-carboxypeptidase (periplasmic) (AGM4PCPpp)
   N-Acetyl-D-glucosamine(anhydrous)N-Acetylmuramyl-tetrapeptide + H2O -> D-Alanine + N-Acetyl-D-glucosamine(anhydrous)N-Acetylmuramyl-tripeptide  (periplasm)

25. GlcNAc-anhMurNAc tetrapeptide transport in via proton symport (periplasm) (AGM4Pt2pp)
   N-Acetyl-D-glucosamine(anhydrous)N-Acetylmuramyl-tetrapeptide [periplasm] + H+ [periplasm] -> N-Acetyl-D-glucosamine(anhydrous)N-Acetylmuramyl-tetrapeptide [cytosol] + H+ [cytosol]
   Genes: ampG [b0433]

26. N-Acetyl-D-glucosamine(anhydrous)N-Acetylmuramyl-tetrapeptide amidase (AGM4PA)
   N-Acetyl-D-glucosamine(anhydrous)N-Acetylmuramyl-tetrapeptide + H2O -> L-alanine-D-glutamate-meso-2,6-diaminoheptanedioate-D-alanine + N-Acetyl-D-glucosamine(anhydrous)N-Acetylmuramic acid  (cytosol)
   Genes: ampD [b0110]

27. N-Acetyl-D-glucosamine(anhydrous)N-Acetylmuramyl-tetrapeptide L,D-carboxypeptidase (AGM4PCP)
   N-Acetyl-D-glucosamine(anhydrous)N-Acetylmuramyl-tetrapeptide + H2O -> D-Alanine + N-Acetyl-D-glucosamine(anhydrous)N-Acetylmuramyl-tripeptide  (cytosol)
   Genes: ldcA [b1192]

28. N-Acetyl-D-glucosamine(anhydrous)N-Acetylmuramyl-tetrapeptide beta -1,4-N-acetylglucosaminidase (AGM4PH)
   N-Acetyl-D-glucosamine(anhydrous)N-Acetylmuramyl-tetrapeptide + H2O -> N-Acetyl-D-glucosamine + 1,6-anhydrous-N-Acetylmuramyl-tetrapeptide  (cytosol)
   Genes: nagZ [b1107]

29. Anhydrous-N-Acetylmuramyl-tetrapeptide amidase (AM4PA)
   1,6-anhydrous-N-Acetylmuramyl-tetrapeptide + H2O -> L-alanine-D-glutamate-meso-2,6-diaminoheptanedioate-D-alanine + 1,6-anhydrous-N-Acetylmuramate  (cytosol)
   Genes: ampD [b0110]

30. Anhydrous-N-Acetylmuramyl-tetrapeptide L,D-carboxypeptidase (AM4PCP)
   1,6-anhydrous-N-Acetylmuramyl-tetrapeptide + H2O -> D-Alanine + 1,6-anhydrous-N-Acetylmuramyl-tripeptide  (cytosol)
   Genes: ldcA [b1192]

31. Murein D,D-endopeptidase (murein5px4p) (periplasm) (MDDEP3pp)
   H2O + Two disacharide linked murein units, pentapeptide crosslinked tetrapeptide (A2pm->D-ala) (middle of chain) -> Two linked disacharide pentapeptide and tetrapeptide murein units (uncrosslinked, middle of chain)  (periplasm)
   Genes: dacB [b3182] or mepA [b2328] or pbpG [b2134]

32. Murein D,D-endopeptidase (murein4px4px4p) (periplasm) (MDDEP4pp)
   H2O + Three disacharide linked murein units (tetrapeptide crosslinked tetrapeptide (A2pm->D-ala) & tetrapeptide corsslinked tetrapeptide (A2pm->D-ala)) (middle of chain) -> Three disacharide linked murein units (tetrapeptide crosslinked tetrapeptide (A2pm->D-ala), one uncrosslinked tetrapaptide) (middle of chain)  (periplasm)
   Genes: dacB [b3182] or mepA [b2328] or pbpG [b2134]

33. Murein lytic transglycosylase (murein4px4p4p) (periplasm) (MLTGY4pp)
   Three disacharide linked murein units (tetrapeptide crosslinked tetrapeptide (A2pm->D-ala), one uncrosslinked tetrapaptide) (middle of chain) -> N-Acetyl-D-glucosamine(anhydrous)N-Acetylmuramyl-tetrapeptide + Two disacharide linked murein units, tetrapeptide corsslinked tetrapeptide (A2pm->D-ala) (middle of chain)  (periplasm)
   Genes: mltB [b2701] or emtA [b1193] or mltC [b2963] or mltF [b2558] or slt [b4392] or mltA [b2813]

34. Murein D,D-endopeptidase (murein4px4p) (periplasm) (MDDEP1pp)
   H2O + Two disacharide linked murein units, tetrapeptide corsslinked tetrapeptide (A2pm->D-ala) (middle of chain) -> Two linked disacharide tetrapeptide murein units (uncrosslinked, middle of chain)  (periplasm)
   Genes: dacB [b3182] or mepA [b2328] or pbpG [b2134]

35. Murein lytic transglycosylase (murein4p4p) (periplasm) (MLTGY1pp)
   Two linked disacharide tetrapeptide murein units (uncrosslinked, middle of chain) -> 2 N-Acetyl-D-glucosamine(anhydrous)N-Acetylmuramyl-tetrapeptide  (periplasm)
   Genes: mltF [b2558] or mltC [b2963] or slt [b4392] or mltA [b2813] or mltB [b2701] or emtA [b1193]

36. Murein L,D-endopeptidase (murein3px3p) (periplasm) (MLDEP1pp)
   H2O + Two disacharide linked murein units, tripeptide crosslinked tripeptide (A2pm->A2pm) (middle of chain) -> Two linked disacharide tripeptide murein units (uncrosslinked, middle of chain)  (periplasm)

37. Murein lytic transglycosylase (murein3p3p) (periplasm) (MLTGY3pp)
   Two linked disacharide tripeptide murein units (uncrosslinked, middle of chain) -> 2 N-Acetyl-D-glucosamine(anhydrous)N-Acetylmuramyl-tripeptide  (periplasm)
   Genes: emtA [b1193] or mltC [b2963] or mltF [b2558] or slt [b4392] or mltA [b2813] or mltB [b2701]

38. Murein L,D-endopeptidase (murein5px3p) (periplasm) (MLDEP2pp)
   H2O + Two disacharide linked murein units, pentapeptide corsslinked tripeptide (A2pm->A2pm) (middle of chain) -> Two linked disacharide pentapeptide and tripeptide murein units (uncrosslinked, middle of chain)  (periplasm)